Path2Models BMID000000142490: Lipopolysaccharide biosynthesis
Organism: Escherichia coli O7:K1 str. CE10
21 reactions and 18 genes.
The model assigns no subsystems; reactions are grouped by the KEGG pathway of their KEGG reaction, so a group may be only a fragment of its pathway. Arrows are two-way because the pipeline did not curate directions.

- UDP + D-glucosyllipopolysaccharide <-> 1-acyl-sn-glycero-3-phosphoserine + UDP-D-glucose(2-) in the intracellular. UDPglucose:lipopolysaccharide glucosyltransferase (EC 2.4.1.-, 2.4.1.58), encoded by CE10_4185.
- sedoheptulose 7-phosphate(2-) <-> D-glycero-beta-D-manno-heptose 7-phosphate in the intracellular. D-glycero-beta-D-manno-heptose-7-phosphate aldose-ketose-isomerase (EC 5.3.1.28), encoded by CE10_0225.
- H(+) + D-glycero-beta-D-manno-heptose 1,7-bisphosphate + ADP <-> D-glycero-beta-D-manno-heptose 7-phosphate + ATP in the intracellular. ATP:D-glycero-beta-D-manno-heptose 7-phosphate 1-phosphotransferase (EC 2.7.1.167), encoded by CE10_3580.
- D-glycero-beta-D-manno-heptose 1,7-bisphosphate + H2O <-> D-glycero-beta-D-manno-heptose 1-phosphate + phosphate in the intracellular. D-glycero-beta-D-manno-heptose 1,7-bisphosphate 7-phosphohydrolase (EC 3.1.3.82), encoded by CE10_0205.
- H(+) + D-glycero-beta-D-manno-heptose 1-phosphate + ATP <-> diphosphate(3-) + ADP-D-glycero-D-manno-heptose(2-) in the intracellular. ATP:D-glycero-beta-D-manno-heptose 1-phosphate adenylyltransferase (EC 2.7.7.70), encoded by CE10_3580.
- ADP-D-glycero-D-manno-heptose(2-) <-> ADP-L-glycero-beta-D-manno-heptose in the intracellular. ADP-D-glycero-D-manno-heptose 6-epimerase (EC 5.1.3.20), encoded by CE10_4178.
- H(+) + diphosphate(3-) + CMP-3-deoxy-D-manno-octulosonate <-> CTP(3-) + 3-deoxy-D-manno-octulosonate in the intracellular. CTP:3-deoxy-D-manno-octulosonate cytidylyltransferase (EC 2.7.7.38), encoded by CE10_0946 or CE10_3474.
- phosphate + 3-deoxy-D-manno-octulosonate <-> 8-phosphonato-3-deoxy-D-manno-oct-2-ulosonate(3-) + H2O in the intracellular. 3-Deoxy-D-manno-octulosonate-8-phosphate 8-phosphohydrolase (EC 3.1.3.45), encoded by CE10_3728.
- D-arabinose 5-phosphate + H2O + phosphoenolpyruvate <-> 8-phosphonato-3-deoxy-D-manno-oct-2-ulosonate(3-) + phosphate in the intracellular. phosphoenolpyruvate:D-arabinose-5-phosphate C-(1-carboxyvinyl)transferase (phosphate-hydrolysing, 2-carboxy-2-oxoethyl-forming) (EC 2.5.1.55, 4.1.2.16), encoded by CE10_1391.
- holo-[acyl-carrier protein] + Kdo2-lipid A(6-) <-> (KDO)2-(lauroyl)-lipid IVA + myristoyl-[acyl-carrier protein] in the intracellular. R05075 (EC 2.3.1.-), encoded by CE10_2141.
- (KDO)2-(lauroyl)-lipid IVA + holo-[acyl-carrier protein] <-> a dodecanoyl-[acp] + (KDO)2-lipid IVA in the intracellular. R05146 (EC 2.3.1.-), encoded by CE10_1132.
- H(+) + CMP + (KDO)2-lipid IVA <-> (KDO)-lipid IVA + CMP-3-deoxy-D-manno-octulosonate in the intracellular. CMP-3-deoxy-D-manno-oct-2-ulosonate:(KDO)-lipid IVA 3-deoxy-D-manno-oct-2-ulosonate transferase (EC 2.4.99.13), encoded by CE10_4190.
- H(+) + (KDO)-lipid IVA + CMP <-> lipid IVA(4-) + CMP-3-deoxy-D-manno-octulosonate in the intracellular. CMP-3-deoxy-D-manno-oct-2-ulosonate:lipid IVA 3-deoxy-D-manno-oct-2-ulosonate transferase (EC 2.4.99.12), encoded by CE10_4190.
- H(+) + lipid IVA(4-) + ADP <-> lipid A disaccharide + ATP in the intracellular. ATP:2,3,2',3'-tetrakis(3-hydroxytetradecanoyl)-D-glucosaminyl-beta-D-1,6-glucosaminyl-alpha-phosphate 4-O'-phosphotransferase (EC 2.7.1.130), encoded by CE10_0943.
- H(+) + lipid A disaccharide + UDP <-> UDP-2,3-bis(3-hydroxytetradecanoyl)-D-glucosamine(2-) + lipid X(2-) in the intracellular. UDP-2,3-bis(3-hydroxytetradecanoyl)glucosamine:2,3-bis-(3-hydroxytetradecanoyl)-alpha-D-glucosaminyl-1-phosphate 2,3-bis(3-hydroxytetradecanoyl)-glucosaminyltransferase (EC 2.4.1.182), encoded by CE10_0184.
- 2 H(+) + lipid X(2-) + UMP(2-) <-> UDP-2,3-bis(3-hydroxytetradecanoyl)-D-glucosamine(2-) + H2O in the intracellular. UDP-2,3-bis[(3R)-3-hydroxymyristoyl]-alpha-D-glucosamine 2,3-bis[(3R)-3-hydroxymyristoyl]-beta-D-glucosaminyl 1-phosphate phosphohydrolase (EC 3.6.1.54), encoded by CE10_0498.
- UDP-2,3-bis(3-hydroxytetradecanoyl)-D-glucosamine(2-) + holo-[acyl-carrier protein] <-> (3R)-3-Hydroxytetradecanoyl-[acyl-carrier protein] + UDP-3-O-[(3R)-3-hydroxytetradecanoyl]-D-glucosamine(1-) in the intracellular. (3R)-3-hydroxymyristoyl-[acyl-carrier protein]:UDP-3-O-[(3R)-3-hydroxymyristoyl]-alpha-D-glucosamine N-acetyltransferase (EC 2.3.1.191), encoded by CE10_0181.
- UDP-3-O-[(3R)-3-hydroxytetradecanoyl]-N-acetyl-alpha-D-glucosamine + holo-[acyl-carrier protein] <-> (3R)-3-Hydroxytetradecanoyl-[acyl-carrier protein] + UDP-N-acetyl-alpha-D-glucosamine(2-) in the intracellular. (R)-3-Hydroxytetradecanoly-[acyl-carrier-protein]:UDP-N-acetyl-glucosamine 3-O-(3-hydroxytetradecanoyl)transferase (EC 2.3.1.129), encoded by CE10_0183.
- H2O + UDP-3-O-[(3R)-3-hydroxytetradecanoyl]-N-acetyl-alpha-D-glucosamine <-> UDP-3-O-[(3R)-3-hydroxytetradecanoyl]-D-glucosamine(1-) + acetate in the intracellular. UDP-3-O-[(3R)-3-hydroxymyristoyl]-N-acetylglucosamine amidohydrolase (EC 3.5.1.108), encoded by CE10_0098.
- H2O + D-glycero-alpha-D-manno-heptose 1,7-bisphosphate <-> D-glycero-alpha-D-manno-heptose 1-phosphate + phosphate in the intracellular. D-glycero-alpha-D-manno-heptose 1,7-bisphosphate 7-phosphohydrolase (EC 3.1.3.83), encoded by CE10_0205.
- sedoheptulose 7-phosphate(2-) <-> D-glycero-alpha-D-manno-heptose 7-phosphate in the intracellular. D-glycero-alpha-D-manno-heptose 7-phosphate aldose-ketose-isomerase (EC 5.3.1.28), encoded by CE10_0225.

Genes: CE10_0946, CE10_3474, CE10_3728, CE10_0943, CE10_0184, CE10_4185, CE10_0225, CE10_0205, CE10_3580, CE10_1132, CE10_2141, CE10_4190, CE10_4178, CE10_0498, CE10_1391, CE10_0181, CE10_0098, CE10_0183